Cardiolipin Biosynthesis CL(11:0/a-17:0/a-17:0/20:0) (SMP0186489)

Organism: Homo sapiens
Category: Metabolite Pathway / Metabolic

Description:
Cardiolipin (CL) is an important component of the inner mitochondrial membrane where it constitutes about 20% of the total lipid composition. It is essential for the optimal function of numerous enzymes that are involved in mitochondrial energy metabolism (Wikipedia). Cardiolipin biosynthesis occurs mainly in the mitochondria, but there also exists an alternative synthesis route for CDP-diacylglycerol that takes place in the endoplasmic reticulum. This second route may supplement this pathway. All membrane-localized enzymes are coloured dark green in the image. First, dihydroxyacetone phosphate (or glycerone phosphate) from glycolysis is used by the cytosolic enzyme glycerol-3-phosphate dehydrogenase [NAD(+)] to synthesize sn-glycerol 3-phosphate. Second, the mitochondrial outer membrane enzyme glycerol-3-phosphate acyltransferase esterifies an acyl-group to the sn-1 position of sn-glycerol 3-phosphate to form 1-acyl-sn-glycerol 3-phosphate (lysophosphatidic acid or LPA). Third, the enzyme 1-acyl-sn-glycerol-3-phosphate acyltransferase converts LPA into phosphatidic acid (PA or 1,2-diacyl-sn-glycerol 3-phosphate) by esterifying an acyl-group to the sn-2 position of the glycerol backbone. PA is then transferred to the inner mitochondrial membrane to continue cardiolipin synthesis. Fourth, magnesium-dependent phosphatidate cytidylyltransferase catalyzes the conversion of PA into CDP-diacylglycerol. Fifth, CDP-diacylglycerol--glycerol-3-phosphate 3-phosphatidyltransferase synthesizes phosphatidylglycerophosphate (PGP). Sixth, phosphatidylglycerophosphatase and protein-tyrosine phosphatase dephosphorylates PGP to form phosphatidylglycerol (PG). Last, cardiolipin synthase catalyzes the synthesis of cardiolipin by transferring a phosphatidyl group from a second CDP-diacylglycerol to PG. It requires a divalent metal cation cofactor.

References:
PMID 16678169, PMID 21173190, PMID 22409430, PMID 16460752, PMID 24549054, PMID 7772607, PMID 14702039, PMID 17974005